Amino acids and related molecules in Bacillus subtilis subsp. subtilis str. 168
Subsystem of TanL1_transposed_filled_constrained (YahyaFarooqi/AntiGEM), a genome-scale metabolic model of Bacillus subtilis subsp. subtilis str. 168. It holds 11 reactions and 12 genes.
The model file names no subsystems; reactions are grouped by the subsystem or pathway that their identifiers have in BiGG, VMH, KEGG or MetaCyc, so a group may be only a fragment of its pathway.

1. Tetrahydrodipicolinate acetyltransferase, EC 2.3.1.-, 2.3.1.89
   Acetyl-CoA + H2O + 2,3,4,5-Tetrahydrodipicolinate → N Acetyl L 2 amino 6 oxopimelate + CoA  (cytosol)
   Genes: dapH [BSU14180]

2. Acetyl L L diaminopimelate aminotransferase
   N Acetyl L 2 amino 6 oxopimelate + L-Glutamate → N6 Acetyl LL 2 6 diaminopimelate + 2-Oxoglutarate  (cytosol)
   Genes: dapX [BSU14000]

3. N6 acetyl LL 2 6 diaminoheptanedioate amidohydrolase
   N6 Acetyl LL 2 6 diaminopimelate + H2O → LL-2,6-Diaminoheptanedioate + Acetate  (cytosol)
   Genes: dapI [BSU14190]

4. Imidazole glycerol 3 phosphate synthase, EC 4.1.3.-, 2.4.2.-
   L-Glutamine + 5-[(5-phospho-1-deoxyribulos-1-ylamino)methylideneamino]-1-(5-phosphoribosyl)imidazole-4-carboxamide → 5-Amino-1-(5-Phospho-D-ribosyl)imidazole-4-carboxamide + D-erythro-1-(Imidazol-4-yl)glycerol 3-phosphate + L-Glutamate + 2 H+  (cytosol)
   Genes: hisF [BSU34870]

5. Imidazoleglycerol phosphate dehydratase, EC 4.2.1.19
   D-erythro-1-(Imidazol-4-yl)glycerol 3-phosphate + H+ → H2O + 3-(Imidazol-4-yl)-2-oxopropyl phosphate  (cytosol)
   Genes: hisB [BSU34900]

6. Histidinol phosphate transaminase, EC 2.6.1.9
   L-Glutamate + 3-(Imidazol-4-yl)-2-oxopropyl phosphate → 2-Oxoglutarate + H+ + L-Histidinol phosphate  (cytosol)
   Genes: hisH [BSU34890] or hisC [BSU22620]

7. Ornithine transacetylase, EC 2.3.1.35
   N2-Acetyl-L-ornithine + L-Glutamate → N-Acetyl-L-glutamate + L Ornithine  (cytosol)
   Genes: argJ [BSU11200]

8. Ornithine carbamoyltransferase, EC 2.1.3.3
   Carbamoyl phosphate + L Ornithine → L-Citrulline + H+ + Phosphate  (cytosol)
   Genes: argF [BSU11250]

9. Dihydroxy acid dehydratase  2 3 dihydroxy 3 methylpentanoate
   (R)-2,3-Dihydroxy-3-methylpentanoate → R 2 Oxo 3 methylpentanoate + H2O  (cytosol)
   Genes: ilvD [BSU21870]

10. Isoleucine dehydrogenase, EC 1.4.1.20, 1.4.1.9
   R 2 Oxo 3 methylpentanoate + H+ + NADH + Ammonium → H2O + L-Isoleucine + NAD+  (cytosol)
   Genes: bcd [BSU24080]

11. Phosphoribosyl AMP cyclohydrolase, EC 3.5.4.19
   H2O + H+ + 1-(5-Phosphoribosyl)-AMP → 1-(5-Phosphoribosyl)-5-[(5-phosphoribosylamino)methylideneamino]imidazole-4-carboxamide  (cytosol)
   Genes: hisIE [BSU34860]